Thiamine metabolism in Corynebacterium fournieri
Subsystem of 1852390.3 (emmamglass/ProbioticsAndWomensHealth), a genome-scale metabolic model of Corynebacterium fournieri. It holds 8 reactions and 8 genes.
The model file names no subsystems; reactions are grouped by the subsystem or pathway that their identifiers have in BiGG, VMH, KEGG or MetaCyc, so a group may be only a fragment of its pathway.
Identifiers like cuv:CUREI_01635 are KEGG genes, often of other species, which seem to stand in for this genome's matching genes.

1. Hydroxymethylpyrimidine Kinase (Phosphorylating) (rxn28046_c), EC 2.7.1.49
   Toxopyrimidine + ATP <=> ADP + H+ + 4-Amino-5-phosphomethyl-2-methylpyrimidine  (cytosol)
   Genes: cuv:CUREI_01635

2. Hydroxymethylpyrimidine Phosphokinase (rxn28109_c), EC 2.7.4.7
   4-Amino-5-phosphomethyl-2-methylpyrimidine + ATP <=> 4-Amino-2-methyl-5-diphosphomethylpyrimidine + ADP  (cytosol)
   Genes: cuv:CUREI_01635

3. Tmp-Ppase (rxn29006_c), EC 2.5.1.3
   4-Methyl-5--2-phosphoethyl-thiazole + H+ + 4-Amino-2-methyl-5-diphosphomethylpyrimidine <=> PPi + Thiamine phosphate  (cytosol)
   Genes: cuv:CUREI_02710

4. Rxnqt-4191.D (rxn33098_c), EC 3.1.3.-, 3.1.3.100, 3.1.3.2
   Thiamine phosphate + H2O => Thiamin + Phosphate + H+  (cytosol)
   Genes: cgv:CGLAU_00795 or cuv:CUREI_02480 or psuu:Psuf_007680

5. Thiamin Diphosphate Phosphohydrolase (rxn31790_c), EC 3.6.1.15
   H2O + TPP <=> Phosphate + H+ + Thiamine phosphate  (cytosol)
   Genes: cuv:CUREI_02480 or psuu:Psuf_007680

6. ATP:thiamin-phosphate phosphotransferase (rxn38718_c), EC 2.7.4.16
   ATP + Thiamine phosphate => ADP + TPP  (cytosol)
   Genes: cuv:CUREI_05510

7. 1-Deoxy-D-Xylulose-5-Phosphate Synthase (rxn27845_c), EC 2.2.1.7
   Pyruvate + H+ + Glyceraldehyde3-phosphate => CO2 + 1-deoxy-D-xylulose5-phosphate  (cytosol)
   Genes: cuv:CUREI_06935

8. glycine oxidase (rxn07295_c), EC 1.4.3.19
   Glycine => Iminoglycine + 2 H+  (cytosol)
   Genes: cuv:CUREI_02705

Genes: cgv:CGLAU_00795, cuv:CUREI_02480, psuu:Psuf_007680, cuv:CUREI_01635, cuv:CUREI_06935, cuv:CUREI_02705, cuv:CUREI_02710, cuv:CUREI_05510